A KEGG organism pathway
Organism: Coprobacter secundus subsp. similis (Prokaryotes > Bacteria > Bacteroidota > Coprobacter)
The steps and any description are KEGG's general ones. This genome's genes are matched to them by orthology.

Reaction sequence 1:
(1) Pyruvate => (S)-2-Acetolactate. (S)-2-Acetolactate + CO2 <=> 2 Pyruvate (R00226, EC 2.2.1.6). Catalysed by acetolactate synthase I/II/III large subunit: Cop2CBH44_03240; acetolactate synthase I/III small subunit: Cop2CBH44_03250.
(2) (S)-2-Acetolactate <=> 3-Hydroxy-3-methyl-2-oxobutanoic acid (R05071, EC 1.1.1.86). Catalysed by ketol-acid reductoisomerase: Cop2CBH44_03270.
(3) 3-Hydroxy-3-methyl-2-oxobutanoic acid => (R)-2,3-Dihydroxy-3-methylbutanoate. (R)-2,3-Dihydroxy-3-methylbutanoate + NADP+ <=> 3-Hydroxy-3-methyl-2-oxobutanoic acid + NADPH + H+ (R04440, EC 1.1.1.86). Catalysed by ketol-acid reductoisomerase: Cop2CBH44_03270.
* Alternative to steps 2-3: (S)-2-Acetolactate => (R)-2,3-Dihydroxy-3-methylbutanoate. (R)-2,3-Dihydroxy-3-methylbutanoate + NADP+ <=> (S)-2-Acetolactate + NADPH + H+ (R04439, EC 1.1.1.86). Catalysed by ketol-acid reductoisomerase: Cop2CBH44_03270.
(4) (R)-2,3-Dihydroxy-3-methylbutanoate => 3-Methyl-2-oxobutanoic acid. (R)-2,3-Dihydroxy-3-methylbutanoate <=> 3-Methyl-2-oxobutanoic acid + H2O (R04441, EC 4.2.1.9). Catalysed by dihydroxy-acid dehydratase: ilvD (Cop2CBH44_03230).
(5) 3-Methyl-2-oxobutanoic acid <=> L-Valine. L-Valine + 2-Oxoglutarate <=> 3-Methyl-2-oxobutanoic acid + L-Glutamate (R01214, EC 2.6.1.42). Catalysed by branched-chain amino acid aminotransferase: Cop2CBH44_30350.
(6) New starting compound: 2-Oxobutanoate => (S)-2-Aceto-2-hydroxybutanoate. Pyruvate + 2-Oxobutanoate <=> (S)-2-Aceto-2-hydroxybutanoate + CO2 (R08648, EC 2.2.1.6). Catalysed by acetolactate synthase I/II/III large subunit: Cop2CBH44_03240; acetolactate synthase I/III small subunit: Cop2CBH44_03250.
(7) (S)-2-Aceto-2-hydroxybutanoate <=> (R)-3-Hydroxy-3-methyl-2-oxopentanoate (R05069, EC 1.1.1.86). Catalysed by ketol-acid reductoisomerase: Cop2CBH44_03270.
(8) (R)-3-Hydroxy-3-methyl-2-oxopentanoate => (R)-2,3-Dihydroxy-3-methylpentanoate. (R)-2,3-Dihydroxy-3-methylpentanoate + NADP+ <=> (R)-3-Hydroxy-3-methyl-2-oxopentanoate + NADPH + H+ (R05068, EC 1.1.1.86). Catalysed by ketol-acid reductoisomerase: Cop2CBH44_03270.
(9) (R)-2,3-Dihydroxy-3-methylpentanoate => (S)-3-Methyl-2-oxopentanoic acid. (R)-2,3-Dihydroxy-3-methylpentanoate <=> (S)-3-Methyl-2-oxopentanoic acid + H2O (R05070, EC 4.2.1.9). Catalysed by dihydroxy-acid dehydratase: ilvD.
(10) (S)-3-Methyl-2-oxopentanoic acid <=> L-Isoleucine. L-Isoleucine + 2-Oxoglutarate <=> (S)-3-Methyl-2-oxopentanoic acid + L-Glutamate (R02199, EC 2.6.1.42). Catalysed by branched-chain amino acid aminotransferase: Cop2CBH44_30350.

Reaction sequence 2:
(1) Oxaloacetate + Acetyl-CoA => Citrate. Citrate + CoA <=> Acetyl-CoA + H2O + Oxaloacetate (R00351, EC 2.3.3.1). Catalysed by citrate synthase: Cop2CBH44_06150.
(2) Citrate => Isocitrate. Citrate <=> cis-Aconitate + H2O (R01325, EC 4.2.1.3). Catalysed by aconitate hydratase: Cop2CBH44_06130. Then: Isocitrate <=> cis-Aconitate + H2O (R01900, EC 4.2.1.3). Catalysed by aconitate hydratase: Cop2CBH44_06130. Alternatively: Citrate <=> Isocitrate (R01324, EC 4.2.1.3). Catalysed by aconitate hydratase: Cop2CBH44_06130.
(3) Isocitrate => 2-Oxoglutarate. Isocitrate + NADP+ <=> Oxalosuccinate + NADPH + H+ (R01899, EC 1.1.1.42). Catalysed by isocitrate dehydrogenase: Cop2CBH44_06140. Then: Oxalosuccinate <=> 2-Oxoglutarate + CO2 (R00268, EC 1.1.1.42). Catalysed by isocitrate dehydrogenase: Cop2CBH44_06140. Alternatively: Isocitrate + NADP+ <=> 2-Oxoglutarate + CO2 + NADPH + H+ (R00267, EC 1.1.1.42). Catalysed by isocitrate dehydrogenase: Cop2CBH44_06140.

Reaction sequence 3:
(1) Pyruvate => (R)-2-Methylmalate. Acetyl-CoA + Pyruvate + H2O <=> (R)-2-Methylmalate + CoA (R07399, EC 2.3.3.21). Catalysed by (R)-citramalate synthase: Cop2CBH44_10680.
(2) (R)-2-Methylmalate => 2-Methylmaleate. (R)-2-Methylmalate <=> 2-Methylmaleate + H2O (R03896, EC 4.2.1.35). Catalysed by 3-isopropylmalate/(R)-2-methylmalate dehydratase large subunit: leuC (Cop2CBH44_10660); 3-isopropylmalate/(R)-2-methylmalate dehydratase small subunit: Cop2CBH44_10670.
(3) 2-Methylmaleate => D-erythro-3-Methylmalate. 2-Methylmaleate + H2O <=> D-erythro-3-Methylmalate (R03898, EC 4.2.1.35). Catalysed by 3-isopropylmalate/(R)-2-methylmalate dehydratase large subunit: leuC; 3-isopropylmalate/(R)-2-methylmalate dehydratase small subunit: Cop2CBH44_10670.
(4) D-erythro-3-Methylmalate => 2-Oxobutanoate. 2-Oxobutanoate + CO2 + NADH + H+ <=> D-erythro-3-Methylmalate + NAD+ (R00994, EC 1.1.1.85). Catalysed by 3-isopropylmalate dehydrogenase: leuB (Cop2CBH44_10690).

Reaction sequence 4:
(1) 3-Methyl-2-oxobutanoic acid + Acetyl-CoA => alpha-Isopropylmalate. alpha-Isopropylmalate + CoA <=> Acetyl-CoA + 3-Methyl-2-oxobutanoic acid + H2O (R01213, EC 2.3.3.13). Catalysed by 2-isopropylmalate synthase: leuA (Cop2CBH44_10650).
(2) alpha-Isopropylmalate => (2R,3S)-3-Isopropylmalate. alpha-Isopropylmalate <=> 2-Isopropylmaleate + H2O (R03968, EC 4.2.1.33). Catalysed by 3-isopropylmalate/(R)-2-methylmalate dehydratase large subunit: leuC; 3-isopropylmalate/(R)-2-methylmalate dehydratase small subunit: Cop2CBH44_10670. Then: (2R,3S)-3-Isopropylmalate <=> 2-Isopropylmaleate + H2O (R04001, EC 4.2.1.33). Catalysed by 3-isopropylmalate/(R)-2-methylmalate dehydratase large subunit: leuC; 3-isopropylmalate/(R)-2-methylmalate dehydratase small subunit: Cop2CBH44_10670.
(3) (2R,3S)-3-Isopropylmalate => 4-Methyl-2-oxopentanoate. (2R,3S)-3-Isopropylmalate + NAD+ <=> (2S)-2-Isopropyl-3-oxosuccinate + NADH + H+ (R04426, EC 1.1.1.85). Catalysed by 3-isopropylmalate dehydrogenase: leuB. Then: 4-Methyl-2-oxopentanoate + CO2 <=> (2S)-2-Isopropyl-3-oxosuccinate (R01652). Non-enzymatic.

Reaction sequence 5 (genes listed for only part of it):
(1) L-Glutamate => N-Acetyl-L-glutamate. Reaction R00259. No gene is listed for this step.
(2) N-Acetyl-L-glutamate => N-Acetyl-L-glutamate 5-phosphate. ATP + N-Acetyl-L-glutamate <=> ADP + N-Acetyl-L-glutamate 5-phosphate (R02649, EC 2.7.2.8). Catalysed by acetylglutamate kinase: argB (Cop2CBH44_26330).
(3) N-Acetyl-L-glutamate 5-phosphate => N-Acetyl-L-glutamate 5-semialdehyde. N-Acetyl-L-glutamate 5-semialdehyde + Orthophosphate + NADP+ <=> N-Acetyl-L-glutamate 5-phosphate + NADPH + H+ (R03443, EC 1.2.1.38). Catalysed by N-acetyl-gamma-glutamyl-phosphate reductase: argC (Cop2CBH44_19790).
(4) N-Acetyl-L-glutamate 5-semialdehyde => N-Acetylornithine. N-Acetylornithine + 2-Oxoglutarate <=> N-Acetyl-L-glutamate 5-semialdehyde + L-Glutamate (R02283, EC 2.6.1.11). Catalysed by acetylornithine/N-succinyldiaminopimelate aminotransferase: argD (Cop2CBH44_19800).
(5) N-Acetylornithine => L-Ornithine. N-Acetylornithine + H2O <=> Acetate + L-Ornithine (R00669, EC 3.5.1.16). Catalysed by acetylornithine deacetylase: Cop2CBH44_26290.

Further reactions:
* L-Aspartate => 4-Phospho-L-aspartate. ATP + L-Aspartate <=> ADP + 4-Phospho-L-aspartate (R00480, EC 2.7.2.4). Catalysed by aspartate kinase: Cop2CBH44_08270.
* 4-Phospho-L-aspartate => L-Aspartate 4-semialdehyde. L-Aspartate 4-semialdehyde + Orthophosphate + NADP+ <=> 4-Phospho-L-aspartate + NADPH + H+ (R02291, EC 1.2.1.11). Catalysed by aspartate-semialdehyde dehydrogenase: asd (Cop2CBH44_21180).
* Links 2-Oxoglutarate + L-Phenylalanine and L-Glutamate + Phenylpyruvate. L-Phenylalanine + 2-Oxoglutarate <=> Phenylpyruvate + L-Glutamate (R00694, EC 2.6.1.1). Catalysed by aspartate aminotransferase: Cop2CBH44_05640, Cop2CBH44_26710.
* Links 2-Oxoglutarate + L-Tyrosine and L-Glutamate + 3-(4-Hydroxyphenyl)pyruvate. L-Tyrosine + 2-Oxoglutarate <=> 3-(4-Hydroxyphenyl)pyruvate + L-Glutamate (R00734, EC 2.6.1.1). Catalysed by aspartate aminotransferase: Cop2CBH44_05640, Cop2CBH44_26710.
* 2-Oxoglutarate => Succinyl-CoA. 2 Reduced ferredoxin + Succinyl-CoA + CO2 + 2 H+ <=> 2 Oxidized ferredoxin + 2-Oxoglutarate + CoA (R01197, EC 1.2.7.11, 1.2.7.3). Catalysed by 2-oxoglutarate/2-oxoacid ferredoxin oxidoreductase subunit alpha: Cop2CBH44_09980, Cop2CBH44_24260; 2-oxoglutarate/2-oxoacid ferredoxin oxidoreductase subunit beta: Cop2CBH44_09990, Cop2CBH44_24270; 2-oxoglutarate ferredoxin oxidoreductase subunit delta: Cop2CBH44_09970; 2-oxoglutarate ferredoxin oxidoreductase subunit gamma: Cop2CBH44_10000.
* Pyruvate => Acetyl-CoA. 2 Reduced ferredoxin + Acetyl-CoA + CO2 + 2 H+ <=> 2 Oxidized ferredoxin + Pyruvate + CoA (R01196, EC 1.2.7.1, 1.2.7.11). Catalysed by 2-oxoglutarate/2-oxoacid ferredoxin oxidoreductase subunit alpha: Cop2CBH44_09980, Cop2CBH44_24260; 2-oxoglutarate/2-oxoacid ferredoxin oxidoreductase subunit beta: Cop2CBH44_09990, Cop2CBH44_24270; pyruvate-ferredoxin/flavodoxin oxidoreductase: Cop2CBH44_15280.
* Pyruvate => Acetyl-CoA. Pyruvate + CoA + Oxidized flavodoxin <=> Acetyl-CoA + CO2 + Reduced flavodoxin (R10866, EC 1.2.8.1). Catalysed by pyruvate-ferredoxin/flavodoxin oxidoreductase: Cop2CBH44_15280.
* 2-Oxobutanoate <=> (S)-2-Aminobutanoate. (S)-2-Aminobutanoate + 2-Oxoglutarate <=> 2-Oxobutanoate + L-Glutamate (R10991, EC 2.6.1.42). Catalysed by branched-chain amino acid aminotransferase: Cop2CBH44_30350.
* Oxaloacetate <=> L-Aspartate. L-Aspartate + 2-Oxoglutarate <=> Oxaloacetate + L-Glutamate (R00355, EC 2.6.1.1). Catalysed by aspartate aminotransferase: Cop2CBH44_05640, Cop2CBH44_26710.
* alpha-Isopropylmalate => (2R,3S)-3-Isopropylmalate. (2R,3S)-3-Isopropylmalate <=> alpha-Isopropylmalate (R10170, EC 4.2.1.33). Catalysed by 3-isopropylmalate/(R)-2-methylmalate dehydratase large subunit: leuC; 3-isopropylmalate/(R)-2-methylmalate dehydratase small subunit: Cop2CBH44_10670.
* (2R,3S)-3-Isopropylmalate => 4-Methyl-2-oxopentanoate. (2R,3S)-3-Isopropylmalate + NAD+ <=> 4-Methyl-2-oxopentanoate + CO2 + NADH + H+ (R10052, EC 1.1.1.85). Catalysed by 3-isopropylmalate dehydrogenase: leuB.
* 4-Methyl-2-oxopentanoate <=> L-Leucine. L-Leucine + 2-Oxoglutarate <=> 4-Methyl-2-oxopentanoate + L-Glutamate (R01090, EC 2.6.1.42). Catalysed by branched-chain amino acid aminotransferase: Cop2CBH44_30350.
* 2-(2'-Methylthio)ethylmalic acid <=> 3-(2'-Methylthio)ethylmalic acid (R08620, EC 4.2.1.170). Catalysed by 3-isopropylmalate/(R)-2-methylmalate dehydratase large subunit: leuC.
* Links 2-Oxo-5-methylthiopentanoic acid and Homomethionine. 2-Oxo-5-methylthiopentanoic acid + L-Amino acid <=> Homomethionine + 2-Oxo acid (R08622, EC 2.6.1.-). Catalysed by branched-chain amino acid aminotransferase: Cop2CBH44_30350.
* 2-(3'-Methylthio)propylmalic acid <=> 3-(3'-Methylthio)propylmalic acid (R08624, EC 4.2.1.170). Catalysed by 3-isopropylmalate/(R)-2-methylmalate dehydratase large subunit: leuC.
* Links 2-Oxo-6-methylthiohexanoic acid and Dihomomethionine. 2-Oxo-6-methylthiohexanoic acid + L-Amino acid <=> Dihomomethionine + 2-Oxo acid (R08626, EC 2.6.1.-). Catalysed by branched-chain amino acid aminotransferase: Cop2CBH44_30350.
* 2-(4'-Methylthio)butylmalic acid <=> 3-(4'-Methylthio)butylmalic acid (R08628, EC 4.2.1.170). Catalysed by 3-isopropylmalate/(R)-2-methylmalate dehydratase large subunit: leuC.
* 2-(5'-Methylthio)pentylmalic acid <=> 3-(5'-Methylthio)pentylmalic acid (R08634, EC 4.2.1.170). Catalysed by 3-isopropylmalate/(R)-2-methylmalate dehydratase large subunit: leuC.
* 2-(6'-Methylthio)hexylmalic acid <=> 3-(6'-Methylthio)hexylmalic acid (R08641, EC 4.2.1.170). Catalysed by 3-isopropylmalate/(R)-2-methylmalate dehydratase large subunit: leuC.
* 2-(7'-Methylthio)heptylmalic acid <=> 3-(7'-Methylthio)heptylmalic acid (R08645, EC 4.2.1.170). Catalysed by 3-isopropylmalate/(R)-2-methylmalate dehydratase large subunit: leuC.

Name of this pathway: 2-Oxocarboxylic acid metabolism - Coprobacter secundus subsp. similis
KEGG pathway copr01210
Class: Pathway map

Modules complete in this genome:
* Valine/isoleucine biosynthesis, pyruvate => valine / 2-oxobutanoate => isoleucine (M00019)
* Citrate cycle, first carbon oxidation, oxaloacetate => 2-oxoglutarate (M00010)
* Isoleucine biosynthesis, pyruvate => 2-oxobutanoate (M00535)
* Leucine biosynthesis, 2-oxoisovalerate => 2-oxoisocaproate (M00432)
* Pyruvate oxidation, pyruvate => acetyl-CoA (M00307)
